One subsystem of output_pathwaytools_ec042 (PaulineGHG/aucomana), a genome-scale metabolic model of an organism or community that the file does not name: 3 reactions and 3 genes.

1. glucose 6-phosphate 1-dehydrogenase
   D-glucopyranose 6-phosphate + NADP+ → 6-phospho D-glucono-1,5-lactone + NADPH + H+  (cytosol)
   Genes: EC042_2019

2. 6-phosphogluconolactonase
   6-phospho D-glucono-1,5-lactone + H2O → H+ + D-gluconate 6-phosphate  (cytosol)
   Genes: EC042_0786

3. glucose-6-phosphate isomerase
   D-glucopyranose 6-phosphate ⇌ β-D-fructofuranose 6-phosphate  (cytosol)
   Genes: EC042_4395

Genes: EC042_0786, EC042_2019, EC042_4395

Subsystem: formaldehyde oxidation I